EMBL GEMs Serratia liquefaciens ATCC 27592: Exchange and demand reactions
Organism: Serratia liquefaciens ATCC 27592
310 reactions.

Boundary reactions, extracellular space, both ways: (R)-Propane-1,2-diol; (S)-Propane-1,2-diol; D-Glucose; H2O; 1,4-alpha-D-glucan; 2',3'-Cyclic AMP; 2',3'-Cyclic CMP; 2',3'-Cyclic GMP; 2',3'-Cyclic UMP; H+; 2-Phosphoglycolate; D-Glycerate 2-phosphate; 3,4-Dihydroxyphenylacetaldehyde; L-Leucine; 3'-AMP; 3'-cmp; 3'-GMP; 3 Hydroxyphenylacetic acid; 3-Hydroxypropanoate; 3-Oxoadipate; L-alanine-D-glutamate-meso-2,6-diaminoheptanedioate; 3'-UMP; 4-Hydroxybenzoate; 4-Hydroxyphenylacetaldehyde; L-Alanine; 4-Hydroxy-L-threonine; Chloride; L-alanine-D-glutamate-meso-2,6-diaminoheptanedioate-D-alanine; 5-Dehydro-D-gluconate; L-Arabinose; 4-Aminobutanoate; Acetoacetate; Acetaldehyde; N-Acetyl-D-galactosamine 1-phosphate; N-Acetyl-D-glucosamine 1-phosphate; N-Acetyl-D-glucosamine; Acetate; Choline; N-Acetyl-D-mannosamine; N-Acetylmuramate; 4-Amino-4-deoxy-L-arabinose modified core oligosaccharide lipid A; Cis-Aconitate; Phosphate; O-Acetyl-L-serine; Adenosine; Inosine; Ammonium; Adenine; Agmatine; 2-Oxoglutarate; L-Malate; D-Alanyl-D-alanine; L-Asparagine; L-Cysteine; D-Alanine; L-Glutamine; Glycine; L-Serine; L-Threonine; L-Arginine; Allantoin; AMP; Cys-Gly; Maltose; Maltotriose; N-Acetyl-D-glucosamine(anhydrous)N-Acetylmuramic acid; D Arabinose; Fe3+; Arbutin; L-Lysine; Ornithine; L-Aspartate; L-Phenylalanine; Arsenite; Arsenate; Potassium; L-Proline; Beta-Alanine; Cellobiose; Methanol; Alpha Methyl D glucoside; Beta Methylglucoside; Butanesulfonate; Butyrate (n-C4:0); Calcium; 1,5-Diaminopentane; Catechol; N,N'-diacetylchitobiose; Citrate; Magnesium; Mn2+; Co2+; Zinc; Succinate; Formate; Cold adapted KDO(2)-lipid (A); Oxalate; CMP; CO2; Core oligosaccharide lipid A; Core oligosaccharide lipid A diphosphate; L-Carnitine; Cytosine; Cu2+; Cu+; Hydrogen cyanide; Cyanate; O2; D-Cysteine; L-Glutamate; Cytidine; Diacetyl; Deoxyadenosine; Deoxyinosine; DAMP; Decanoate (n-C10:0); DCMP; Deoxycytidine; Dodecanoate (n-C12:0); 2-Dehydro-3-deoxy-D-gluconate; DGMP; Deoxyguanosine; Dihydroxyacetone; DIMP; D-Lactate; Dimethyl sulfide; Dimethyl sulfoxide; Dopamine; Deoxyribose; D-Serine; DTMP; DUMP; Deoxyuridine; (enterobacterial common antigen)x4 core oligosaccharide lipid A; Phosphoethanolamine KDO(2)-lipid (A); D-Galacturonate; Hexadecanoate (n-C16:0); Hexadecenoate (n-C16:1); Octadecanoate (n-C18:0); Octadecenoate (n-C18:1); Tetradecanoate (n-C14:0); Ethanolamine; Ethanesulfonate; Ethanol; H2; Formaldehyde; Fe2+; Fe(III)dicitrate; Ferric 2,3-dihydroxybenzoylserine; Enterochelin.
Boundary reactions, extracellular space, both ways: Fe-enterobactin; Formamide; D-Fructose; D-Fructuronate; L-Fucose; Fumarate; D-Glucose 1-phosphate; Sn-Glycero-3-phosphocholine; Sn-Glycero-3-phosphoethanolamine; Glycerophosphoglycerol; Sn-Glycero-3-phospho-1-inositol; Glycerophosphoserine; Alpha-D-Galactose 1-phosphate; D-Galactose; Beta D-Galactose; L-Galactonate; D-Galactonate; D-Galactarate; Galactitol; D-Glucosamine; GDP; Reduced glutathione; D-Gluconate; D-Glucarate; D-Glucuronate 1-phosphate; D-Glucuronate; Glycerol 3-phosphate; D-Glyceraldehyde; Glycine betaine; Glycerol 2-phosphate; (R)-Glycerate; Glycolate; Glycerol; GMP; Guanosine; Hydrogen peroxide; GTP; Guanine; Hydrogen sulfide; 3-hydroxycinnamic acid; Hexanesulfonate; L-Histidine; L-Homoserine; 4-Hydroxyphenylacetate; 3-(3-hydroxy-phenyl)propionate; Hydroquinone; Hypoxanthine; Hexanoate (n-C6:0); Taurine; Isocitrate; L-Idonate; L-Isoleucine; IMP; Indole; Myo-Inositol; Isethionic acid; KDO(2)-lipid IV(A); Lactose; L-alanine-D-glutamate; L-alanine-L-glutamate; KDO(2)-lipid (A); Hepta-acylated core oligosaccharide lipid A (E. coli); Hepta-acylated KDO(2)-lipid (A); Lipoate; L-Lactate; D-Malate; Maltoheptaose; Maltohexaose; Maltopentaose; Maltotetraose; D-Mannose 6-phosphate; D-Mannose; 2(alpha-D-Mannosyl)-D-glycerate; Melibiose; L-Methionine; L-Methionine Sulfoxide; L-methionine-R-sulfoxide; S-Methyl-L-methionine; D-Mannitol; Molybdate; Methanesulfonate; Nitrous oxide; Nitrogen; Nicotinate; NMN; Nitrite; UMP; N Ribosylnicotinamide C11H15N2O5; Nitrate; Nitric oxide; Uridine; Oxaloacetate; Octanoate (n-C8:0); Orotate; Phenylacetaldehyde; Phenylacetic acid; Phenethylamine; (R)-Pantothenate; Propanal; Propionate (n-C3:0); Phenylpropanoate; Phosphonate; L-Prolinylglycine; Putrescine; Pyruvate; Quinate; UDPglucose; Sulfate; Urate; L-Tryptophan; L-Tyrosine; L-Valine; Alpha-D-Ribose 5-phosphate; Raffinose; Spermidine; Thiocyanate; UDPgalactose; Urea; D-Ribose; Salmochelin-S2-Fe-III; Salmochelin-S4-Fe-III; Salmochelin-S4; Salmochelin-SX; D-Sorbitol; Shikimate; Sulfite; Sulfur; Sucrose; Sulfoacetate; D-tartrate; L-tartrate; Tetrathionate; Thiamin; Thymidine; Thymine; Trimethylamine; Trimethylamine N-oxide; Toluene; Trehalose; Thiosulfate; Tetradecenoate (n-C14:1); Tyramine; Phosphotyrosine; UDP-N-acetyl-D-glucosamine; UDP-N-acetyl-D-galactosamine; UDP-D-glucuronate; Uracil; Xanthine; Xanthosine 5'-phosphate; Xanthosine.
Boundary reactions, extracellular space, both ways: D-Xylose; L-Xylulose.
Boundary reactions, cytosol, leaves the system: 2-Octaprenyl-6-hydroxyphenol; 4-Hydroxy-benzyl alcohol; 5'-deoxyribose; Bis-molybdopterin guanine dinucleotide; Heme O; 4-hydroxy-5-methyl-3(2H)-furanone; Lipoate (protein bound); Siroheme.